A KEGG organism pathway
Organism: Geobacillus sp. Y4.1MC1 (Prokaryotes > Bacteria > Bacilli > Geobacillus)
The steps and any description are KEGG's general ones. This genome's genes are matched to them by orthology.
Only part of this genome's gene assignments is listed here.

Reaction sequence 1 (genes listed for only part of it)
1. L-Leucine <=> 4-Methyl-2-oxopentanoate. L-Leucine + 2-Oxoglutarate <=> 4-Methyl-2-oxopentanoate + L-Glutamate (R01090, EC 2.6.1.42). Catalysed by branched-chain amino acid aminotransferase: GY4MC1_0908.
2. 4-Methyl-2-oxopentanoate + Enzyme N6-(lipoyl)lysine => [Dihydrolipoyllysine-residue (2-methylpropanoyl)transferase] S-(3-methylbutanoyl)dihydrolipoyllysine. 4-Methyl-2-oxopentanoate + Thiamin diphosphate <=> 3-Methyl-1-hydroxybutyl-ThPP + CO2 (R07601, EC 1.2.4.4). Catalysed by 2-oxoisovalerate dehydrogenase E1 component subunit alpha: GY4MC1_1199, GY4MC1_1503; 2-oxoisovalerate dehydrogenase E1 component subunit beta: GY4MC1_1200, GY4MC1_1504. Then: 3-Methyl-1-hydroxybutyl-ThPP + Enzyme N6-(lipoyl)lysine <=> [Dihydrolipoyllysine-residue (2-methylpropanoyl)transferase] S-(3-methylbutanoyl)dihydrolipoyllysine + Thiamin diphosphate (R07602, EC 1.2.4.4). Catalysed by 2-oxoisovalerate dehydrogenase E1 component subunit alpha: GY4MC1_1199, GY4MC1_1503; 2-oxoisovalerate dehydrogenase E1 component subunit beta: GY4MC1_1200, GY4MC1_1504.
3. [Dihydrolipoyllysine-residue (2-methylpropanoyl)transferase] S-(3-methylbutanoyl)dihydrolipoyllysine => 3-Methylbutanoyl-CoA + Enzyme N6-(dihydrolipoyl)lysine. 3-Methylbutanoyl-CoA + Enzyme N6-(dihydrolipoyl)lysine <=> CoA + [Dihydrolipoyllysine-residue (2-methylpropanoyl)transferase] S-(3-methylbutanoyl)dihydrolipoyllysine (R04097, EC 2.3.1.168). Catalysed by 2-oxoisovalerate dehydrogenase E2 component (dihydrolipoyl transacylase): GY4MC1_1201, GY4MC1_1505.
4. Enzyme N6-(dihydrolipoyl)lysine => Enzyme N6-(lipoyl)lysine. Enzyme N6-(dihydrolipoyl)lysine + NAD+ <=> Enzyme N6-(lipoyl)lysine + NADH + H+ (R07618, EC 1.8.1.4). Catalysed by dihydrolipoyl dehydrogenase: GY4MC1_1198, GY4MC1_1506, GY4MC1_2838.
5. From the product of step 3: 3-Methylbutanoyl-CoA => 3-Methylcrotonyl-CoA. 3-Methylbutanoyl-CoA + FAD <=> 3-Methylcrotonyl-CoA + FADH2 (R04095, EC 1.3.8.7). Catalysed by acyl-CoA dehydrogenase: GY4MC1_2557, GY4MC1_2869.
6. 3-Methylcrotonyl-CoA => 3-Methylglutaconyl-CoA. Reaction R04138.
7. 3-Methylglutaconyl-CoA <=> (S)-3-Hydroxy-3-methylglutaryl-CoA. Reaction R02085.
8. (S)-3-Hydroxy-3-methylglutaryl-CoA => Acetoacetate. (S)-3-Hydroxy-3-methylglutaryl-CoA <=> Acetyl-CoA + Acetoacetate (R01360, EC 4.1.3.4). Catalysed by hydroxymethylglutaryl-CoA lyase: GY4MC1_1702.

Reaction sequence 2
1. Propanoyl-CoA => (S)-Methylmalonyl-CoA. ATP + Propanoyl-CoA + HCO3- <=> ADP + Orthophosphate + (S)-Methylmalonyl-CoA (R01859, EC 6.4.1.3). Catalysed by propionyl-CoA carboxylase beta subunit: GY4MC1_1220.
2. (S)-Methylmalonyl-CoA <=> (R)-Methylmalonyl-CoA. (R)-Methylmalonyl-CoA <=> (S)-Methylmalonyl-CoA (R02765, EC 5.1.99.1). Catalysed by methylmalonyl-CoA/ethylmalonyl-CoA epimerase: GY4MC1_1219.
3. (R)-Methylmalonyl-CoA <=> Succinyl-CoA (R00833, EC 5.4.99.2). Catalysed by methylmalonyl-CoA mutase: GY4MC1_1209, GY4MC1_1210.

Further reactions
- L-Leucine <=> 4-Methyl-2-oxopentanoate. L-Leucine + H2O + NAD+ <=> 4-Methyl-2-oxopentanoate + Ammonia + NADH + H+ (R01088, EC 1.4.1.9). Catalysed by leucine dehydrogenase: GY4MC1_1196.
- 3-Methyl-2-oxobutanoic acid + Thiamin diphosphate => 2-Methyl-1-hydroxypropyl-ThPP. 3-Methyl-2-oxobutanoic acid + Thiamin diphosphate <=> 2-Methyl-1-hydroxypropyl-ThPP + CO2 (R07599, EC 1.2.4.4). Catalysed by 2-oxoisovalerate dehydrogenase E1 component subunit alpha: GY4MC1_1199, GY4MC1_1503; 2-oxoisovalerate dehydrogenase E1 component subunit beta: GY4MC1_1200, GY4MC1_1504.
- 2-Methyl-1-hydroxypropyl-ThPP + Enzyme N6-(lipoyl)lysine <=> [Dihydrolipoyllysine-residue (2-methylpropanoyl)transferase] S-(2-methylpropanoyl)dihydrolipoyllysine + Thiamin diphosphate (R07600, EC 1.2.4.4). Catalysed by 2-oxoisovalerate dehydrogenase E1 component subunit alpha: GY4MC1_1199, GY4MC1_1503; 2-oxoisovalerate dehydrogenase E1 component subunit beta: GY4MC1_1200, GY4MC1_1504.
- (S)-3-Methyl-2-oxopentanoic acid + Thiamin diphosphate => 2-Methyl-1-hydroxybutyl-ThPP. (S)-3-Methyl-2-oxopentanoic acid + Thiamin diphosphate <=> 2-Methyl-1-hydroxybutyl-ThPP + CO2 (R07603, EC 1.2.4.4). Catalysed by 2-oxoisovalerate dehydrogenase E1 component subunit alpha: GY4MC1_1199, GY4MC1_1503; 2-oxoisovalerate dehydrogenase E1 component subunit beta: GY4MC1_1200, GY4MC1_1504.
- Enzyme N6-(lipoyl)lysine + 2-Methyl-1-hydroxybutyl-ThPP => [Dihydrolipoyllysine-residue (2-methylpropanoyl)transferase] S-(2-methylbutanoyl)dihydrolipoyllysine + Thiamin diphosphate. 2-Methyl-1-hydroxybutyl-ThPP + Enzyme N6-(lipoyl)lysine <=> [Dihydrolipoyllysine-residue (2-methylpropanoyl)transferase] S-(2-methylbutanoyl)dihydrolipoyllysine + Thiamin diphosphate (R07604, EC 1.2.4.4). Catalysed by 2-oxoisovalerate dehydrogenase E1 component subunit alpha: GY4MC1_1199, GY4MC1_1503; 2-oxoisovalerate dehydrogenase E1 component subunit beta: GY4MC1_1200, GY4MC1_1504.
- [Dihydrolipoyllysine-residue (2-methylpropanoyl)transferase] S-(2-methylbutanoyl)dihydrolipoyllysine => (S)-2-Methylbutanoyl-CoA + Enzyme N6-(dihydrolipoyl)lysine. (S)-2-Methylbutanoyl-CoA + Enzyme N6-(dihydrolipoyl)lysine <=> CoA + [Dihydrolipoyllysine-residue (2-methylpropanoyl)transferase] S-(2-methylbutanoyl)dihydrolipoyllysine (R03174, EC 2.3.1.168). Catalysed by 2-oxoisovalerate dehydrogenase E2 component (dihydrolipoyl transacylase): GY4MC1_1201, GY4MC1_1505.
- (S)-2-Methylbutanoyl-CoA => 2-Methylbut-2-enoyl-CoA. (S)-2-Methylbutanoyl-CoA + Acceptor <=> 2-Methylbut-2-enoyl-CoA + Reduced acceptor (R03172, EC 1.3.8.1, 1.3.8.7). Catalysed by butyryl-CoA dehydrogenase: GY4MC1_3736; acyl-CoA dehydrogenase: GY4MC1_2557, GY4MC1_2869.
- 2-Methylbut-2-enoyl-CoA => (2S,3S)-3-Hydroxy-2-methylbutanoyl-CoA. (2S,3S)-3-Hydroxy-2-methylbutanoyl-CoA <=> 2-Methylbut-2-enoyl-CoA + H2O (R04204, EC 4.2.1.17). Catalysed by enoyl-CoA hydratase: GY4MC1_1489.
- 2-Methylacetoacetyl-CoA => Propanoyl-CoA + Acetyl-CoA. Propanoyl-CoA + Acetyl-CoA <=> CoA + 2-Methylacetoacetyl-CoA (R00927, EC 2.3.1.16). Catalysed by acetyl-CoA acyltransferase: GY4MC1_0495, GY4MC1_2553.
- Acetyl-CoA <=> Acetoacetyl-CoA. 2 Acetyl-CoA <=> CoA + Acetoacetyl-CoA (R00238, EC 2.3.1.16, 2.3.1.9). Catalysed by acetyl-CoA C-acetyltransferase: GY4MC1_2258, GY4MC1_3739; acetyl-CoA acyltransferase: GY4MC1_0495, GY4MC1_2553.
- [Dihydrolipoyllysine-residue (2-methylpropanoyl)transferase] S-(2-methylpropanoyl)dihydrolipoyllysine => 2-Methylpropanoyl-CoA + Enzyme N6-(dihydrolipoyl)lysine. 2-Methylpropanoyl-CoA + Enzyme N6-(dihydrolipoyl)lysine <=> CoA + [Dihydrolipoyllysine-residue (2-methylpropanoyl)transferase] S-(2-methylpropanoyl)dihydrolipoyllysine (R02662, EC 2.3.1.168). Catalysed by 2-oxoisovalerate dehydrogenase E2 component (dihydrolipoyl transacylase): GY4MC1_1201, GY4MC1_1505.
- 2-Methylpropanoyl-CoA => 2-Methylprop-2-enoyl-CoA. 2-Methylpropanoyl-CoA + Acceptor <=> 2-Methylprop-2-enoyl-CoA + Reduced acceptor (R02661, EC 1.3.8.1, 1.3.8.7). Catalysed by butyryl-CoA dehydrogenase: GY4MC1_3736; acyl-CoA dehydrogenase: GY4MC1_2557, GY4MC1_2869.
- 2-Methylprop-2-enoyl-CoA => (S)-3-Hydroxyisobutyryl-CoA. 2-Methylprop-2-enoyl-CoA + H2O <=> (S)-3-Hydroxyisobutyryl-CoA (R04224, EC 4.2.1.17). Catalysed by enoyl-CoA hydratase: GY4MC1_1489.
- (S)-3-Hydroxyisobutyrate <=> (S)-Methylmalonate semialdehyde. (S)-3-Hydroxyisobutyrate + NAD+ <=> (S)-Methylmalonate semialdehyde + NADH + H+ (R05066, EC 1.1.1.31). Catalysed by 3-hydroxyisobutyrate dehydrogenase: GY4MC1_2871.
- (S)-Methylmalonate semialdehyde => Methylmalonate. (S)-Methylmalonate semialdehyde + NAD+ + H2O <=> Methylmalonate + NADH + H+ (R03869, EC 1.2.1.3). Catalysed by aldehyde dehydrogenase (NAD+): GY4MC1_1491, GY4MC1_2949.
- 3-Methylcrotonyl-CoA <=> 3-Hydroxyisovaleryl-CoA. 3-Hydroxyisovaleryl-CoA <=> 3-Methylcrotonyl-CoA + H2O (R04137, EC 4.2.1.17). Catalysed by enoyl-CoA hydratase: GY4MC1_1489.
- Acetoacetate => Acetoacetyl-CoA. ATP + Acetoacetate + CoA <=> AMP + Diphosphate + Acetoacetyl-CoA (R01357, EC 6.2.1.16). Catalysed by acetoacetyl-CoA synthetase: GY4MC1_1555.
- L-Valine <=> 3-Methyl-2-oxobutanoic acid. L-Valine + 2-Oxoglutarate <=> 3-Methyl-2-oxobutanoic acid + L-Glutamate (R01214, EC 2.6.1.42). Catalysed by branched-chain amino acid aminotransferase: GY4MC1_0908.
- L-Valine <=> 3-Methyl-2-oxobutanoic acid. L-Valine + H2O + NAD+ <=> 3-Methyl-2-oxobutanoic acid + Ammonia + NADH + H+ (R01434, EC 1.4.1.9). Catalysed by leucine dehydrogenase: GY4MC1_1196.
- 2-Methyl-3-oxopropanoate => Propanoyl-CoA. 2-Methyl-3-oxopropanoate + CoA + NAD+ <=> Propanoyl-CoA + CO2 + NADH + H+ (R00922, EC 1.2.1.27). Catalysed by malonate-semialdehyde dehydrogenase (acetylating) / methylmalonate-semialdehyde dehydrogenase: GY4MC1_2170, GY4MC1_2464.
- L-Isoleucine => (S)-3-Methyl-2-oxopentanoic acid. L-Isoleucine + H2O + Oxygen <=> (S)-3-Methyl-2-oxopentanoic acid + Ammonia + Hydrogen peroxide (R02197, EC 1.4.3.2). Catalysed by L-amino-acid oxidase: GY4MC1_1417.
- L-Isoleucine <=> (S)-3-Methyl-2-oxopentanoic acid. L-Isoleucine + 2-Oxoglutarate <=> (S)-3-Methyl-2-oxopentanoic acid + L-Glutamate (R02199, EC 2.6.1.42). Catalysed by branched-chain amino acid aminotransferase: GY4MC1_0908.
- L-3-Aminoisobutanoate <=> (S)-Methylmalonate semialdehyde. L-3-Aminoisobutanoate + 2-Oxoglutarate <=> (S)-Methylmalonate semialdehyde + L-Glutamate (R04188, EC 2.6.1.22). Catalysed by 4-aminobutyrate aminotransferase / (S)-3-amino-2-methylpropionate transaminase / 5-aminovalerate transaminase: GY4MC1_2206.

This pathway is Valine, leucine and isoleucine degradation - Geobacillus sp. Y4.1MC1.
KEGG pathway gmc00280
Class: Metabolism > Amino acid metabolism
